Bacterial secretion system - Rhodococcus sp. NJ-530
KEGG pathway rhon03070
Organism: Rhodococcus sp. NJ-530 (Prokaryotes > Bacteria > Actinomycetota > Rhodococcus)
Projected from a reference pathway through KEGG orthologs, so not all of it need apply to this organism.
Only part of this genome's gene assignments is listed here.
Class: Environmental Information Processing > Membrane transport

Gram-negative bacteria secrete a wide range of proteins whose functions include biogenesis of organelles, such as pilli and flagella, nutrient acquisition, virulence, and efflux of drugs and other toxins. Six distinct secretion systems have been shown to mediate protein export through the inner and outer membranes of Gram-negative bacteria. These pathways are highly conserved throughout the Gram-negative bacterial species. In Gram-positive bacteria, secreted proteins are commonly translocated across the single membrane by the Sec pathway or the two-arginine (Tat) pathway.

Genes
* secE (EHW12_08480): preprotein translocase subunit SecE [K03073]
* secF (EHW12_14200): preprotein translocase subunit SecF [K03074]
* secG (EHW12_14725): preprotein translocase subunit SecG [K03075]
* secY (EHW12_09285): preprotein translocase subunit SecY [K03076]
* ftsY (EHW12_11835): fused signal recognition particle receptor [K03110]
* tatB (EHW12_20630): sec-independent protein translocase protein TatB [K03117]
* tatC (EHW12_15390): sec-independent protein translocase protein TatC [K03118]
* yajC (EHW12_14190): preprotein translocase subunit YajC [K03210]
* yidC (EHW12_23575): YidC/Oxa1 family membrane protein insertase [K03217]
* yidC (EHW12_29920): YidC/Oxa1 family membrane protein insertase [K03217]
